# Biosynthesis of secondary metabolites - Cereibacter azotoformans (part 3 of 3)
KEGG pathway cazt01110
Organism: Cereibacter azotoformans (Prokaryotes > Bacteria > Alphaproteobacteria > Cereibacter)
Projected from a reference pathway through KEGG orthologs, so not all of it need apply to this organism.

## Further reactions
  N-Acetyl-L-glutamate 5-semialdehyde <=> N-Acetyl-L-glutamate 5-phosphate. N-Acetyl-L-glutamate 5-semialdehyde + Orthophosphate + NADP+ <=> N-Acetyl-L-glutamate 5-phosphate + NADPH + H+ (R03443, EC 1.2.1.38). Catalysed by N-acetyl-gamma-glutamyl-phosphate reductase: argC (LV780_03855).
  L-Ornithine <=> Putrescine. L-Ornithine <=> Putrescine + CO2 (R00670, EC 4.1.1.17). Catalysed by ornithine decarboxylase: LV780_12180.
  sn-Glycerol 3-phosphate <=> Glycerone phosphate. sn-Glycerol 3-phosphate + NAD+ <=> Glycerone phosphate + NADH + H+ (R00842, EC 1.1.1.94). Catalysed by glycerol-3-phosphate dehydrogenase (NAD(P)+): LV780_13315.
  sn-Glycerol 3-phosphate <=> Glycerone phosphate. sn-Glycerol 3-phosphate + NADP+ <=> Glycerone phosphate + NADPH + H+ (R00844, EC 1.1.1.94). Catalysed by glycerol-3-phosphate dehydrogenase (NAD(P)+): LV780_13315.
  sn-Glycerol 3-phosphate <=> Glycerone phosphate. sn-Glycerol 3-phosphate + FAD <=> Glycerone phosphate + FADH2 (R00848, EC 1.1.5.3). Catalysed by glycerol-3-phosphate dehydrogenase: glpD (LV780_05675).
  sn-Glycerol 3-phosphate <=> 1-Acyl-sn-glycerol 3-phosphate. Acyl phosphate + sn-Glycerol 3-phosphate <=> 1-Acyl-sn-glycerol 3-phosphate + Orthophosphate (R12241, EC 2.3.1.275). Catalysed by acyl phosphate:glycerol-3-phosphate acyltransferase: plsY (LV780_00915).
  D-Ribulose 5-phosphate <=> D-Xylulose 5-phosphate (R01529, EC 5.1.3.1). Catalysed by ribulose-phosphate 3-epimerase: rpe (LV780_06805).
  2-Polyprenyl-6-methoxyphenol <=> 2-Polyprenyl-6-methoxy-1,4-benzoquinone. 2-Polyprenyl-6-methoxyphenol + Oxygen <=> 2-Polyprenyl-6-methoxy-1,4-benzoquinone + H2O (R08773, EC 1.14.13.-). Catalysed by 2-octaprenyl-6-methoxyphenol hydroxylase: LV780_02995, LV780_13470.
  2-Polyprenyl-6-methoxy-1,4-benzoquinone <=> 2-Polyprenyl-3-methyl-6-methoxy-1,4-benzoquinone. 2-Polyprenyl-6-methoxy-1,4-benzoquinone + S-Adenosyl-L-methionine <=> 2-Polyprenyl-3-methyl-6-methoxy-1,4-benzoquinone + S-Adenosyl-L-homocysteine (R08774). Catalysed by demethylmenaquinone methyltransferase / 2-methoxy-6-polyprenyl-1,4-benzoquinol methylase: ubiE.
  D-Fructose 6-phosphate <=> D-Fructose 1,6-bisphosphate. ATP + D-Fructose 6-phosphate <=> ADP + D-Fructose 1,6-bisphosphate (R00756, EC 2.7.1.11). Catalysed by 6-phosphofructokinase 2: LV780_07215.
  D-Fructose 1,6-bisphosphate <=> Glycerone phosphate + D-Glyceraldehyde 3-phosphate (R01068, EC 4.1.2.13). Catalysed by fructose-bisphosphate aldolase, class II: fba (LV780_14475), fba (LV780_19805); fructose-bisphosphate aldolase, class I: LV780_05120.
  D-Glyceraldehyde 3-phosphate <=> Glycerone phosphate (R01015, EC 5.3.1.1). Catalysed by triosephosphate isomerase (TIM): tpiA (LV780_01505).
  D-Glyceraldehyde 3-phosphate <=> 3-Phospho-D-glyceroyl phosphate. D-Glyceraldehyde 3-phosphate + Orthophosphate + NAD+ <=> 3-Phospho-D-glyceroyl phosphate + NADH + H+ (R01061, EC 1.2.1.12). Catalysed by glyceraldehyde 3-phosphate dehydrogenase (phosphorylating): gap (LV780_06245), gap (LV780_19800).
  D-Glyceraldehyde 3-phosphate + D-Fructose 6-phosphate <=> D-Erythrose 4-phosphate + D-Xylulose 5-phosphate. D-Fructose 6-phosphate + D-Glyceraldehyde 3-phosphate <=> D-Erythrose 4-phosphate + D-Xylulose 5-phosphate (R01067, EC 2.2.1.1). Catalysed by transketolase: tkt (LV780_03810), tkt (LV780_19795).
  D-Glyceraldehyde 3-phosphate + Sedoheptulose 7-phosphate <=> D-Xylulose 5-phosphate + D-Ribose 5-phosphate. Sedoheptulose 7-phosphate + D-Glyceraldehyde 3-phosphate <=> D-Ribose 5-phosphate + D-Xylulose 5-phosphate (R01641, EC 2.2.1.1). Catalysed by transketolase: tkt.
  D-Ribose 5-phosphate <=> 5-Phospho-alpha-D-ribose 1-diphosphate. ATP + D-Ribose 5-phosphate <=> AMP + 5-Phospho-alpha-D-ribose 1-diphosphate (R01049, EC 2.7.6.1). Catalysed by ribose-phosphate pyrophosphokinase: LV780_09895, prs (LV780_17725).
  D-Ribose 5-phosphate <=> D-Ribulose 5-phosphate (R01056, EC 5.3.1.6). Catalysed by ribose 5-phosphate isomerase A: rpiA (LV780_03680).
  D-Glyceraldehyde 3-phosphate + Sedoheptulose 7-phosphate <=> D-Erythrose 4-phosphate + D-Fructose 6-phosphate. Sedoheptulose 7-phosphate + D-Glyceraldehyde 3-phosphate <=> D-Erythrose 4-phosphate + D-Fructose 6-phosphate (R08575, EC 2.2.1.2). Catalysed by transaldolase: fsa (LV780_05760).
  D-Fructose 6-phosphate <=> D-Fructose 1,6-bisphosphate. D-Fructose 1,6-bisphosphate + H2O <=> D-Fructose 6-phosphate + Orthophosphate (R00762, EC 3.1.3.11). Catalysed by fructose-1,6-bisphosphatase I: LV780_14465, LV780_19785; fructose-1,6-bisphosphatase II / sedoheptulose-1,7-bisphosphatase: glpX (LV780_03445).
  2-Oxoadipate <=> Glutaryl-CoA. 2-Oxoadipate + CoA + NAD+ <=> Glutaryl-CoA + CO2 + NADH + H+ (R01933, EC 1.2.1.-). Catalysed by dihydrolipoyl dehydrogenase: lpdA; 2-oxoglutarate dehydrogenase E2 component (dihydrolipoamide succinyltransferase): odhB.
  Glutaryl-CoA <=> Crotonoyl-CoA. Glutaryl-CoA + Electron-transferring flavoprotein <=> Crotonoyl-CoA + Reduced electron-transferring flavoprotein + CO2 (R02488, EC 1.3.8.6). Catalysed by glutaryl-CoA dehydrogenase: LV780_14400.
  N6-(L-1,3-Dicarboxypropyl)-L-lysine <=> L-Lysine. N6-(L-1,3-Dicarboxypropyl)-L-lysine + NAD+ + H2O <=> L-Lysine + 2-Oxoglutarate + NADH + H+ (R00715, EC 1.5.1.7). Catalysed by saccharopine dehydrogenase (NAD+, L-lysine forming): LV780_13175.
  Indole <=> L-Tryptophan. L-Serine + Indole <=> L-Tryptophan + H2O (R00674, EC 4.2.1.20). Catalysed by tryptophan synthase alpha chain: trpA; tryptophan synthase beta chain: trpB.
  L-Arginine <=> Urea + L-Ornithine. L-Arginine + H2O <=> L-Ornithine + Urea (R00551, EC 3.5.3.1). Catalysed by arginase: rocF (LV780_05475).
  Urea-1-carboxylate <=> CO2. Urea-1-carboxylate + H2O <=> 2 CO2 + 2 Ammonia (R00005, EC 3.5.1.54). Catalysed by allophanate hydrolase: LV780_09135.
  Agmatine <=> Putrescine. Agmatine + H2O <=> Putrescine + Urea (R01157, EC 3.5.3.11). Catalysed by agmatinase: speB (LV780_05195).
  Propanoyl-CoA <=> (S)-Methylmalonyl-CoA. ATP + Propanoyl-CoA + HCO3- <=> ADP + Orthophosphate + (S)-Methylmalonyl-CoA (R01859, EC 6.4.1.3). Catalysed by propionyl-CoA carboxylase alpha subunit: LV780_10430; propionyl-CoA carboxylase beta subunit: LV780_10450.
  Prephenate <=> 3-(4-Hydroxyphenyl)pyruvate. Prephenate + NAD+ <=> 3-(4-Hydroxyphenyl)pyruvate + CO2 + NADH + H+ (R01728, EC 1.3.1.12). Catalysed by cyclohexadieny/prephenate dehydrogenase: LV780_09960.
  Isocitrate <=> Oxalosuccinate. Isocitrate + NADP+ <=> Oxalosuccinate + NADPH + H+ (R01899, EC 1.1.1.42). Catalysed by isocitrate dehydrogenase: LV780_10770, LV780_12670.
  Oxalosuccinate <=> 2-Oxoglutarate. Oxalosuccinate <=> 2-Oxoglutarate + CO2 (R00268, EC 1.1.1.42). Catalysed by isocitrate dehydrogenase: LV780_10770, LV780_12670.
  (S)-Malate <=> Fumarate. (S)-Malate <=> Fumarate + H2O (R01082, EC 4.2.1.2). Catalysed by fumarate hydratase, class II: fumC (LV780_03340).
  D-Glucose 1-phosphate <=> alpha-D-Glucose 6-phosphate (R00959, EC 5.4.2.2). Catalysed by phosphoglucomutase: LV780_05325.
  alpha-D-Glucose 6-phosphate <=> beta-D-Glucose 6-phosphate (R02739, EC 5.3.1.9). Catalysed by glucose-6-phosphate isomerase: pgi (LV780_07865).
  beta-D-Glucose 6-phosphate <=> D-Glucono-1,5-lactone 6-phosphate. beta-D-Glucose 6-phosphate + NADP+ <=> D-Glucono-1,5-lactone 6-phosphate + NADPH + H+ (R02736, EC 1.1.1.363, 1.1.1.49). Catalysed by glucose-6-phosphate 1-dehydrogenase: zwf (LV780_07875).
  D-Glucono-1,5-lactone 6-phosphate <=> 6-Phospho-D-gluconate. D-Glucono-1,5-lactone 6-phosphate + H2O <=> 6-Phospho-D-gluconate (R02035, EC 3.1.1.31). Catalysed by 6-phosphogluconolactonase: pgl (LV780_07870).
  beta-D-Glucose 6-phosphate <=> D-Glucono-1,5-lactone 6-phosphate. beta-D-Glucose 6-phosphate + NAD+ <=> D-Glucono-1,5-lactone 6-phosphate + NADH + H+ (R10907, EC 1.1.1.363). Catalysed by glucose-6-phosphate 1-dehydrogenase: zwf.
  alpha-D-Glucose 6-phosphate <=> beta-D-Fructose 6-phosphate (R02740, EC 5.3.1.9). Catalysed by glucose-6-phosphate isomerase: pgi.
  alpha-D-Glucose 6-phosphate <=> D-Fructose 6-phosphate (R13199, EC 5.3.1.9). Catalysed by glucose-6-phosphate isomerase: pgi.
  D-Glucose 1-phosphate <=> D-Glucose 6-phosphate (R08639, EC 5.4.2.2). Catalysed by phosphoglucomutase: LV780_05325.
  D-Glucose 6-phosphate <=> D-Glucose. ATP + D-Glucose <=> ADP + D-Glucose 6-phosphate (R00299, EC 2.7.1.2). Catalysed by glucokinase: LV780_05365.
  D-Glucose <=> D-Glucono-1,5-lactone. D-Glucose + Ubiquinone <=> D-Glucono-1,5-lactone + Ubiquinol (R06620, EC 1.1.5.2). Catalysed by quinoprotein glucose dehydrogenase: LV780_05690, LV780_19115.
  D-Glucose 6-phosphate <=> D-Fructose 6-phosphate (R00771, EC 5.3.1.9). Catalysed by glucose-6-phosphate isomerase: pgi.
  1D-myo-Inositol 3-phosphate <=> myo-Inositol. 1D-myo-Inositol 3-phosphate + H2O <=> myo-Inositol + Orthophosphate (R01187, EC 3.1.3.25). Catalysed by myo-inositol-1(or 4)-monophosphatase: LV780_02610, LV780_10545, LV780_12860.
  Starch <=> D-Glucose 1-phosphate. Starch + Orthophosphate <=> Amylose + D-Glucose 1-phosphate (R02111, EC 2.4.1.1). Catalysed by glycogen phosphorylase: LV780_05300; 4-alpha-glucanotransferase: malQ (LV780_07885).
  Starch <=> Maltose + Dextrin. Starch <=> Dextrin + Maltose (R02112, EC 3.2.1.1). Catalysed by maltose alpha-D-glucosyltransferase / alpha-amylase: treS (LV780_07905).
  Maltodextrin <=> Maltose. Maltodextrin + H2O <=> Maltose (R11262, EC 3.2.1.1). Catalysed by maltose alpha-D-glucosyltransferase / alpha-amylase: treS.
  1-Hydroxy-1,2-dihydrolycopene <=> 3,4-Dihydroanhydrorhodovibrin. 1-Hydroxy-1,2-dihydrolycopene + S-Adenosyl-L-methionine <=> 3,4-Dihydroanhydrorhodovibrin + S-Adenosyl-L-homocysteine (R07527, EC 2.1.1.210). Catalysed by demethylspheroidene O-methyltransferase: LV780_09085.
  3,4-Dihydroanhydrorhodovibrin <=> 3',4'-Dihydrorhodovibrin. 3,4-Dihydroanhydrorhodovibrin + H2O <=> 3',4'-Dihydrorhodovibrin (R07528, EC 4.2.1.131). Catalysed by carotenoid 1,2-hydratase: LV780_09100.
  3',4'-Dihydrorhodovibrin <=> 3,4,3',4'-Tetrahydrospirilloxanthin. 3',4'-Dihydrorhodovibrin + S-Adenosyl-L-methionine <=> 3,4,3',4'-Tetrahydrospirilloxanthin + S-Adenosyl-L-homocysteine (R07529, EC 2.1.1.210). Catalysed by demethylspheroidene O-methyltransferase: LV780_09085.
  Spirilloxanthin <=> 2-Ketospirilloxanthin. Spirilloxanthin + 2 Oxygen + 4 Reduced ferredoxin + 4 H+ <=> 2-Ketospirilloxanthin + 3 H2O + 4 Oxidized ferredoxin (R07525, EC 1.14.15.9). Catalysed by spheroidene monooxygenase: LV780_04465.
  2-Ketospirilloxanthin <=> 2,2'-Diketospirilloxanthin. 2-Ketospirilloxanthin + 2 Oxygen + 4 Reduced ferredoxin + 4 H+ <=> 2,2'-Diketospirilloxanthin + 3 H2O + 4 Oxidized ferredoxin (R07526, EC 1.14.15.9). Catalysed by spheroidene monooxygenase: LV780_04465.
  L-Homoserine <=> O-Succinyl-L-homoserine. Succinyl-CoA + L-Homoserine <=> CoA + O-Succinyl-L-homoserine (R01777, EC 2.3.1.46). Catalysed by homoserine O-succinyltransferase/O-acetyltransferase: metA (LV780_09735).
  O-Succinyl-L-homoserine <=> Succinate + L-Cystathionine. O-Succinyl-L-homoserine + L-Cysteine <=> L-Cystathionine + Succinate (R03260, EC 2.5.1.48). Catalysed by cystathionine gamma-synthase: LV780_21420.
  Succinate <=> Succinyl-CoA. ATP + Succinate + CoA <=> ADP + Orthophosphate + Succinyl-CoA (R00405, EC 6.2.1.5). Catalysed by succinyl-CoA synthetase alpha subunit: sucD (LV780_00395); succinyl-CoA synthetase beta subunit: sucC (LV780_00400).
  Succinate <=> Fumarate. Quinone + Succinate <=> Hydroquinone + Fumarate (R02164, EC 1.3.5.1). Catalysed by succinate dehydrogenase flavoprotein subunit: sdhA (LV780_00445); succinate dehydrogenase iron-sulfur subunit: LV780_00460; succinate dehydrogenase cytochrome b subunit: sdhC (LV780_00435); succinate dehydrogenase membrane anchor subunit: LV780_00440.
  Succinate <=> Succinyl-CoA. Succinyl-CoA + Acetate <=> Acetyl-CoA + Succinate (R10343, EC 2.8.3.18). Catalysed by succinyl-CoA:acetate CoA-transferase: LV780_09820.
  L-Threonine <=> Glycine. L-Threonine <=> Glycine + Acetaldehyde (R00751, EC 4.1.2.48). Catalysed by threonine aldolase: LV780_09890.
  L-Threonine <=> 2-Oxobutanoate. L-Threonine <=> 2-Oxobutanoate + Ammonia (R00996, EC 4.3.1.19). Catalysed by threonine dehydratase: LV780_10130, ilvA, eutB.
  Chlorobactene <=> Hydroxychlorobactene. Chlorobactene + H2O <=> Hydroxychlorobactene (R07543, EC 4.2.1.131). Catalysed by carotenoid 1,2-hydratase: LV780_09100.
  Penicillin <=> 6-Aminopenicillanate. Penicillin + H2O <=> Carboxylate + 6-Aminopenicillanate (R02170, EC 3.5.1.11). Catalysed by penicillin G amidase: LV780_06715.
  Fe-coproporphyrin III <=> Coproporphyrin III. Fe-coproporphyrin III + 2 H+ <=> Coproporphyrin III + Fe2+ (R11329, EC 4.99.1.9). Catalysed by protoporphyrin/coproporphyrin ferrochelatase: hemH.
  Aminofructose 6-phosphate <=> Iminoerythrose 4-phosphate. Aminofructose 6-phosphate + D-Ribose 5-phosphate <=> Iminoerythrose 4-phosphate + Sedoheptulose 7-phosphate (R06590, EC 2.2.1.1). Catalysed by transketolase: tkt.
  AMP <=> ADP. ATP + AMP <=> 2 ADP (R00127, EC 2.7.4.3). Catalysed by adenylate kinase: LV780_02240, LV780_11510.
  IMP <=> 1-(5'-Phosphoribosyl)-5-formamido-4-imidazolecarboxamide. IMP + H2O <=> 1-(5'-Phosphoribosyl)-5-formamido-4-imidazolecarboxamide (R01127, EC 3.5.4.10). Catalysed by phosphoribosylaminoimidazolecarboxamide formyltransferase / IMP cyclohydrolase: purH (LV780_13245).
  IMP <=> Xanthosine 5'-phosphate. IMP + NAD+ + H2O <=> Xanthosine 5'-phosphate + NADH + H+ (R01130, EC 1.1.1.205). Catalysed by IMP dehydrogenase: guaB (LV780_05400).
  Xanthosine 5'-phosphate <=> Xanthine. Xanthosine 5'-phosphate + Diphosphate <=> Xanthine + 5-Phospho-alpha-D-ribose 1-diphosphate (R02142, EC 2.4.2.22, 2.4.2.8). Catalysed by hypoxanthine phosphoribosyltransferase: hpt (LV780_04570); xanthine phosphoribosyltransferase: gpt (LV780_04595).
  Xanthosine 5'-phosphate <=> Xanthosine. Xanthosine 5'-phosphate + H2O <=> Xanthosine + Orthophosphate (R02719, EC 3.1.3.5). Catalysed by 5'/3'-nucleotidase: surE (LV780_08775); 5'-nucleotidase / UDP-sugar diphosphatase: LV780_12790.
  Xanthosine <=> Xanthine. Xanthosine + Orthophosphate <=> Xanthine + alpha-D-Ribose 1-phosphate (R02297, EC 2.4.2.1). Catalysed by purine-nucleoside phosphorylase: LV780_10350.
  L-Asparagine <=> L-Aspartate. L-Asparagine + H2O <=> L-Aspartate + Ammonia (R00485, EC 3.5.1.1). Catalysed by L-asparaginase: LV780_17530.
  Sulfate <=> Adenylyl sulfate. ATP + Sulfate <=> Diphosphate + Adenylyl sulfate (R00529, EC 2.7.7.4). Catalysed by sulfate adenylyltransferase: LV780_01085.
  L-Asparagine <=> L-Aspartate. ATP + L-Aspartate + L-Glutamine + H2O <=> AMP + Diphosphate + L-Asparagine + L-Glutamate (R00578, EC 6.3.5.4). Catalysed by asparagine synthase (glutamine-hydrolysing): LV780_08720.
  N-Acetylornithine <=> L-Ornithine. N-Acetylornithine + H2O <=> Acetate + L-Ornithine (R00669, EC 3.5.1.16). Catalysed by acetylornithine deacetylase: argE (LV780_07150).
  Ethanol <=> Acetaldehyde. Ethanol + NAD+ <=> Acetaldehyde + NADH + H+ (R00754, EC 1.1.1.1). Catalysed by alcohol dehydrogenase: LV780_12565; S-(hydroxymethyl)glutathione dehydrogenase / alcohol dehydrogenase: LV780_08630.
  5-Phosphoribosylamine <=> 5-Phospho-alpha-D-ribose 1-diphosphate. 5-Phosphoribosylamine + Diphosphate + L-Glutamate <=> L-Glutamine + 5-Phospho-alpha-D-ribose 1-diphosphate + H2O (R01072, EC 2.4.2.14). Catalysed by amidophosphoribosyltransferase: purF (LV780_04955).
  L-Leucine <=> 4-Methyl-2-oxopentanoate. L-Leucine + 2-Oxoglutarate <=> 4-Methyl-2-oxopentanoate + L-Glutamate (R01090, EC 2.6.1.42). Catalysed by branched-chain amino acid aminotransferase: LV780_10305, LV780_14100, LV780_14775.
  alpha-D-Glucose <=> beta-D-Glucose (R01602, EC 5.1.3.3). Catalysed by aldose 1-epimerase: LV780_15765.
  beta-D-Glucose <=> beta-D-Glucose 6-phosphate. ATP + beta-D-Glucose <=> ADP + beta-D-Glucose 6-phosphate (R01600, EC 2.7.1.2). Catalysed by glucokinase: LV780_05365.
  Apo-[acyl-carrier protein] <=> Acyl-carrier protein. CoA + Apo-[acyl-carrier protein] <=> Adenosine 3',5'-bisphosphate + Acyl-carrier protein (R01625, EC 2.7.8.7). Catalysed by holo-[acyl-carrier protein] synthase: acpS (LV780_11815).
  alpha-D-Glucose <=> alpha-D-Glucose 6-phosphate. ATP + alpha-D-Glucose <=> ADP + alpha-D-Glucose 6-phosphate (R01786, EC 2.7.1.2). Catalysed by glucokinase: LV780_05365.
  (S)-3-Hydroxybutanoyl-CoA <=> Acetoacetyl-CoA. (S)-3-Hydroxybutanoyl-CoA + NAD+ <=> Acetoacetyl-CoA + NADH + H+ (R01975, EC 1.1.1.35). Catalysed by 3-hydroxyacyl-CoA dehydrogenase / enoyl-CoA hydratase / 3-hydroxybutyryl-CoA epimerase: LV780_10400.
  N-Acetylornithine <=> N-Acetyl-L-glutamate 5-semialdehyde. N-Acetylornithine + 2-Oxoglutarate <=> N-Acetyl-L-glutamate 5-semialdehyde + L-Glutamate (R02283, EC 2.6.1.11). Catalysed by acetylornithine/N-succinyldiaminopimelate aminotransferase: LV780_12100.
  Prunasin <=> Mandelonitrile. Prunasin + H2O <=> Mandelonitrile + D-Glucose (R02558, EC 3.2.1.21). Catalysed by beta-glucosidase: LV780_05370.
  Prunasin <=> Amygdalin. Prunasin + D-Glucose <=> Amygdalin + H2O (R02985, EC 3.2.1.21). Catalysed by beta-glucosidase: LV780_05370.
  (S)-3-Hydroxybutanoyl-CoA <=> Crotonoyl-CoA. (S)-3-Hydroxybutanoyl-CoA <=> Crotonoyl-CoA + H2O (R03026, EC 4.2.1.150, 4.2.1.17). Catalysed by short-chain-enoyl-CoA hydratase: LV780_06985, LV780_15090; 3-hydroxyacyl-CoA dehydrogenase / enoyl-CoA hydratase / 3-hydroxybutyryl-CoA epimerase: LV780_10400.
  5-Phosphoribosylamine <=> 5'-Phosphoribosylglycinamide. ATP + 5-Phosphoribosylamine + Glycine <=> ADP + Orthophosphate + 5'-Phosphoribosylglycinamide (R04144, EC 6.3.4.13). Catalysed by phosphoribosylamine---glycine ligase: purD (LV780_02895).
  5'-Phosphoribosylglycinamide <=> 5'-Phosphoribosyl-N-formylglycinamide. 10-Formyltetrahydrofolate + 5'-Phosphoribosylglycinamide <=> Tetrahydrofolate + 5'-Phosphoribosyl-N-formylglycinamide (R04325, EC 2.1.2.2). Catalysed by phosphoribosylglycinamide formyltransferase 1: purN (LV780_12290).
  5'-Phosphoribosyl-N-formylglycinamide <=> 2-(Formamido)-N1-(5'-phosphoribosyl)acetamidine. ATP + 5'-Phosphoribosyl-N-formylglycinamide + L-Glutamine + H2O <=> ADP + Orthophosphate + 2-(Formamido)-N1-(5'-phosphoribosyl)acetamidine + L-Glutamate (R04463, EC 6.3.5.3). Catalysed by phosphoribosylformylglycinamidine synthase subunit PurS: purS (LV780_03290); phosphoribosylformylglycinamidine synthase subunit PurQ / glutaminase: purQ; phosphoribosylformylglycinamidine synthase subunit PurL: purL (LV780_03835).
  2-(Formamido)-N1-(5'-phosphoribosyl)acetamidine <=> Aminoimidazole ribotide. ATP + 2-(Formamido)-N1-(5'-phosphoribosyl)acetamidine <=> ADP + Orthophosphate + Aminoimidazole ribotide (R04208, EC 6.3.3.1). Catalysed by phosphoribosylformylglycinamidine cyclo-ligase: purM (LV780_12295).
  Aminoimidazole ribotide <=> 5-Carboxyamino-1-(5-phospho-D-ribosyl)imidazole. ATP + Aminoimidazole ribotide + HCO3- <=> ADP + Orthophosphate + 5-Carboxyamino-1-(5-phospho-D-ribosyl)imidazole (R07404, EC 6.3.4.18). Catalysed by 5-(carboxyamino)imidazole ribonucleotide synthase: LV780_12615.
  5-Carboxyamino-1-(5-phospho-D-ribosyl)imidazole <=> 1-(5-Phospho-D-ribosyl)-5-amino-4-imidazolecarboxylate (R07405, EC 5.4.99.18). Catalysed by 5-(carboxyamino)imidazole ribonucleotide mutase: purE (LV780_12610).
  1-(5-Phospho-D-ribosyl)-5-amino-4-imidazolecarboxylate <=> 1-(5'-Phosphoribosyl)-5-amino-4-(N-succinocarboxamide)-imidazole. ATP + 1-(5-Phospho-D-ribosyl)-5-amino-4-imidazolecarboxylate + L-Aspartate <=> ADP + Orthophosphate + 1-(5'-Phosphoribosyl)-5-amino-4-(N-succinocarboxamide)-imidazole (R04591, EC 6.3.2.6). Catalysed by phosphoribosylaminoimidazole-succinocarboxamide synthase: LV780_03285, LV780_10100.
  1-(5'-Phosphoribosyl)-5-amino-4-(N-succinocarboxamide)-imidazole <=> 1-(5'-Phosphoribosyl)-5-amino-4-imidazolecarboxamide. 1-(5'-Phosphoribosyl)-5-amino-4-(N-succinocarboxamide)-imidazole <=> Fumarate + 1-(5'-Phosphoribosyl)-5-amino-4-imidazolecarboxamide (R04559, EC 4.3.2.2). Catalysed by adenylosuccinate lyase: purB (LV780_10280).
  1-(5'-Phosphoribosyl)-5-amino-4-imidazolecarboxamide <=> 1-(5'-Phosphoribosyl)-5-formamido-4-imidazolecarboxamide. 10-Formyltetrahydrofolate + 1-(5'-Phosphoribosyl)-5-amino-4-imidazolecarboxamide <=> Tetrahydrofolate + 1-(5'-Phosphoribosyl)-5-formamido-4-imidazolecarboxamide (R04560, EC 2.1.2.3). Catalysed by phosphoribosylaminoimidazolecarboxamide formyltransferase / IMP cyclohydrolase: purH.
  (2S,3S)-3-Hydroxy-2-methylbutanoyl-CoA <=> 2-Methylacetoacetyl-CoA. (2S,3S)-3-Hydroxy-2-methylbutanoyl-CoA + NAD+ <=> 2-Methylacetoacetyl-CoA + NADH + H+ (R04203, EC 1.1.1.35). Catalysed by 3-hydroxyacyl-CoA dehydrogenase / enoyl-CoA hydratase / 3-hydroxybutyryl-CoA epimerase: LV780_10400.
  (2S,3S)-3-Hydroxy-2-methylbutanoyl-CoA <=> 2-Methylbut-2-enoyl-CoA. (2S,3S)-3-Hydroxy-2-methylbutanoyl-CoA <=> 2-Methylbut-2-enoyl-CoA + H2O (R04204, EC 4.2.1.17). Catalysed by 3-hydroxyacyl-CoA dehydrogenase / enoyl-CoA hydratase / 3-hydroxybutyryl-CoA epimerase: LV780_10400.
  2-Octaprenyl-6-methoxy-1,4-benzoquinone <=> 2-Octaprenyl-3-methyl-6-methoxy-1,4-benzoquinone. 2-Octaprenyl-6-methoxy-1,4-benzoquinone + S-Adenosyl-L-methionine <=> 2-Octaprenyl-3-methyl-6-methoxy-1,4-benzoquinone + S-Adenosyl-L-homocysteine (R04990). Catalysed by demethylmenaquinone methyltransferase / 2-methoxy-6-polyprenyl-1,4-benzoquinol methylase: ubiE.
  2-Octaprenyl-3-methyl-5-hydroxy-6-methoxy-1,4-benzoquinone <=> Ubiquinone-8. 2-Octaprenyl-3-methyl-5-hydroxy-6-methoxy-1,4-benzoquinone + S-Adenosyl-L-methionine <=> Ubiquinone-8 + S-Adenosyl-L-homocysteine (R05614, EC 2.1.1.64). Catalysed by 2-polyprenyl-6-hydroxyphenyl methylase / 3-demethylubiquinone-9 3-methyltransferase: ubiG.
  Divinyl chlorophyllide a <=> Chlorophyllide. Divinyl chlorophyllide a + NADPH + H+ <=> Chlorophyllide + NADP+ (R06272, EC 1.3.1.75). Catalysed by divinyl chlorophyllide a 8-vinyl-reductase: LV780_16135.
  Protochlorophyllide <=> Divinylprotochlorophyllide. Divinylprotochlorophyllide + 2 H+ <=> Protochlorophyllide (R06271). Catalysed by divinyl protochlorophyllide a 8-vinyl-reductase: bchJ (LV780_04425).
  Protochlorophyllide <=> Divinylprotochlorophyllide. Divinylprotochlorophyllide + NADPH + H+ <=> Protochlorophyllide + NADP+ (R06896, EC 1.3.1.75). Catalysed by divinyl chlorophyllide a 8-vinyl-reductase: LV780_16135.
  Chlorophyllide <=> Protochlorophyllide. Chlorophyllide + Oxidized ferredoxin + 2 ADP + 2 Orthophosphate <=> Protochlorophyllide + Reduced ferredoxin + 2 ATP + 2 H2O (R06282, EC 1.3.7.7). Catalysed by light-independent protochlorophyllide reductase subunit L: bchL (LV780_04380); light-independent protochlorophyllide reductase subunit N: LV780_04395; light-independent protochlorophyllide reductase subunit B: LV780_04390.
  Chlorophyllide <=> Chlorophyll a. Chlorophyllide + Phytyl diphosphate <=> Chlorophyll a + Diphosphate (R06284, EC 2.5.1.62). Catalysed by chlorophyll/bacteriochlorophyll a synthase: chlG (LV780_04430).
  Chlorophyllide b <=> Chlorophyll b. Chlorophyllide b + Phytyl diphosphate <=> Chlorophyll b + Diphosphate (R09067, EC 2.5.1.62). Catalysed by chlorophyll/bacteriochlorophyll a synthase: chlG.
  Chlorophyllide <=> 3-Vinylbacteriochlorophyllide a. Chlorophyllide + 2 Reduced ferredoxin + ATP + H2O + 2 H+ <=> 3-Vinylbacteriochlorophyllide a + 2 Oxidized ferredoxin + ADP + Orthophosphate (R09053, EC 1.3.7.15). Catalysed by 3,8-divinyl chlorophyllide a/chlorophyllide a reductase subunit X: LV780_09075; 3,8-divinyl chlorophyllide a/chlorophyllide a reductase subunit Y: bchY (LV780_09070); 3,8-divinyl chlorophyllide a/chlorophyllide a reductase subunit Z: bchZ (LV780_09065).
  3-Vinylbacteriochlorophyllide a <=> 3-Hydroxyethylbacteriochlorophyllide a. 3-Vinylbacteriochlorophyllide a + H2O <=> 3-Hydroxyethylbacteriochlorophyllide a (R09054, EC 4.2.1.165). Catalysed by 3-vinyl bacteriochlorophyllide hydratase: bchF (LV780_04400).
  3-Hydroxyethylbacteriochlorophyllide a <=> Bacteriochlorophyllide a. 3-Hydroxyethylbacteriochlorophyllide a + NAD+ <=> Bacteriochlorophyllide a + NADH + H+ (R09055, EC 1.1.1.396). Catalysed by bacteriochlorophyllide a dehydrogenase: bchC (LV780_09080).
  Bacteriochlorophyllide a <=> Geranylgeranyl bacteriochlorophyllide a. Geranylgeranyl diphosphate + Bacteriochlorophyllide a <=> Geranylgeranyl bacteriochlorophyllide a + Diphosphate (R11514, EC 2.5.1.133). Catalysed by chlorophyll/bacteriochlorophyll a synthase: chlG.
  Chlorophyllide <=> 3-Hydroxyethylchlorophyllide a. Chlorophyllide + H2O <=> 3-Hydroxyethylchlorophyllide a (R09059, EC 4.2.1.165). Catalysed by 3-vinyl bacteriochlorophyllide hydratase: bchF.
  3-Hydroxyethylchlorophyllide a <=> 3-Hydroxyethylbacteriochlorophyllide a. 3-Hydroxyethylchlorophyllide a + 2 Reduced ferredoxin + ATP + H2O + 2 H+ <=> 3-Hydroxyethylbacteriochlorophyllide a + 2 Oxidized ferredoxin + ADP + Orthophosphate (R09060, EC 1.3.7.15). Catalysed by 3,8-divinyl chlorophyllide a/chlorophyllide a reductase subunit X: LV780_09075; 3,8-divinyl chlorophyllide a/chlorophyllide a reductase subunit Y: bchY; 3,8-divinyl chlorophyllide a/chlorophyllide a reductase subunit Z: bchZ.
  dTDP-6-deoxy-beta-L-talose <=> dTDP-L-rhamnose (R10279, EC 5.1.3.25). Catalysed by dTDP-L-rhamnose 4-epimerase: LV780_11090.
  Bacteriochlorophyll a <=> Geranylgeranyl bacteriochlorophyllide a. Bacteriochlorophyll a + 3 NADP+ <=> Geranylgeranyl bacteriochlorophyllide a + 3 NADPH + 3 H+ (R11226, EC 1.3.1.111). Catalysed by geranylgeranyl diphosphate/geranylgeranyl-bacteriochlorophyllide a reductase: LV780_04440.
  UDP-glucose <=> D-Glucose 1-phosphate. UTP + D-Glucose 1-phosphate <=> Diphosphate + UDP-glucose (R00289, EC 2.7.7.9). Catalysed by UTP--glucose-1-phosphate uridylyltransferase: LV780_08680, galU (LV780_14285), LV780_20055.
  D-Fructose <=> D-Fructose 6-phosphate. ATP + D-Fructose <=> ADP + D-Fructose 6-phosphate (R00760, EC 2.7.1.4). Catalysed by fructokinase: LV780_10105.
  Sucrose <=> D-Fructose. Sucrose + H2O <=> D-Fructose + D-Glucose (R00801, EC 3.2.1.20). Catalysed by alpha-glucosidase: LV780_00140.
  UDP-glucose <=> alpha,alpha'-Trehalose 6-phosphate. UDP-glucose + alpha-D-Glucose 6-phosphate <=> UDP + alpha,alpha'-Trehalose 6-phosphate (R02737, EC 2.4.1.15). Catalysed by trehalose 6-phosphate synthase: otsA (LV780_13150).
  alpha,alpha'-Trehalose 6-phosphate <=> alpha,alpha-Trehalose. alpha,alpha'-Trehalose 6-phosphate + H2O <=> alpha,alpha-Trehalose + Orthophosphate (R02778, EC 3.1.3.12). Catalysed by trehalose 6-phosphate phosphatase: otsB (LV780_13145).
  Links UDP-glucose and UDP-6-sulfoquinovose. UDP-glucose + Sulfite <=> UDP-6-sulfoquinovose + H2O (R05775, EC 3.13.1.1). Catalysed by UDP-sulfoquinovose synthase: LV780_08665.
  (S)-3-Methyl-2-oxopentanoic acid + Enzyme N6-(lipoyl)lysine <=> [Dihydrolipoyllysine-residue (2-methylpropanoyl)transferase] S-(2-methylbutanoyl)dihydrolipoyllysine + CO2 (R04225, EC 1.2.4.4). Catalysed by 2-oxoisovalerate dehydrogenase E1 component: LV780_14405.
  Prephytoene diphosphate <=> all-trans-Phytoene + Diphosphate (R07270, EC 2.5.1.32). Catalysed by 15-cis-phytoene synthase: LV780_04475.
  Enzyme N6-(dihydrolipoyl)lysine + NAD+ <=> Enzyme N6-(lipoyl)lysine + NADH + H+ (R07618, EC 1.8.1.4). Catalysed by dihydrolipoyl dehydrogenase: lpdA.

## Other genes on the map
  LV780_02945: pyruvate, phosphate dikinase [K01006; EC 2.7.9.1]
  plsX (LV780_08445): phosphate acyltransferase PlsX [K03621; EC 2.3.1.274]
  LV780_10870: SCP2 sterol-binding domain-containing protein [K24843]

## Modules complete in this genome
  Valine/isoleucine biosynthesis, pyruvate => valine / 2-oxobutanoate => isoleucine (M00019)
  Cysteine biosynthesis, serine => cysteine (M00021)
  Shikimate pathway, phosphoenolpyruvate + erythrose-4P => chorismate (M00022)
  Tryptophan biosynthesis, chorismate => tryptophan (M00023)
  Phenylalanine biosynthesis, chorismate => phenylpyruvate => phenylalanine (M00024)
  C10-C20 isoprenoid biosynthesis, bacteria (M00364)
  Tyrosine biosynthesis, chorismate => arogenate => tyrosine (M00040)
  Lycopene biosynthesis, geranylgeranyl-PP => lycopene (M00097)
  Trehalose biosynthesis, D-glucose-1P => trehalose (M00565)
  Leucine biosynthesis, 2-oxoisovalerate => 2-oxoisocaproate (M00432)
  dTDP-L-Rha biosynthesis, Glc-1P => dTDP-L-Rha (M00793)
  Spirilloxanthin biosynthesis, bacteria, lycopene => spirilloxanthin (M01039)
